One subsystem of modelSbo (franciscozorrilla/Chalmers-iGEM2018), a genome-scale metabolic model of an organism or community that the file does not name: 138 reactions and 131 genes.

1. 2-deoxy-D-arabino-heptulosonate 7-phosphate synthetase, EC 2.5.1.54
   D-erythrose 4-phosphate + H2O + phosphoenolpyruvate => 7-phospho-2-dehydro-3-deoxy-D-arabino-heptonic acid + phosphate  (mitochondrion)
   Genes: KQC44935.1 or KQC45645.1
   Note: Included by getModelFromHomology

2. 2-methylcitrate synthase, EC 2.3.3.1
   H2O + oxaloacetate + propionyl-CoA => 2-methylcitrate + CoA + H+  (mitochondrion)
   Genes: KQC40623.1 or KQC41353.1 or KQC45267.1
   Note: Included by getModelFromHomology

3. 2-oxo-4-methyl-3-carboxypentanoate decarboxylation, EC 2.6.1.42
   (2S)-2-isopropyl-3-oxosuccinate + H+ => 4-methyl-2-oxopentanoate + CO2  (mitochondrion)
   Genes: KQC42840.1 or KQC43370.1
   Note: Included by getModelFromHomology

4. leucine transaminase, EC 2.6.1.42
   2-oxoglutarate + L-leucine <=> 4-methyl-2-oxopentanoate + L-glutamate  (mitochondrion)
   Genes: KQC42840.1 or KQC43370.1
   Note: Included by getModelFromHomology

5. acteylornithine transaminase, EC 2.6.1.11
   2-acetamido-5-oxopentanoate + L-glutamate => 2-oxoglutarate + N(2)-acetyl-L-ornithine  (mitochondrion)
   Genes: KQC41265.1
   Note: Included by getModelFromHomology

6. isoleucine transaminase, EC 2.6.1.42
   2-oxoglutarate + L-isoleucine <=> (S)-3-methyl-2-oxopentanoate + L-glutamate  (mitochondrion)
   Genes: KQC42840.1 or KQC43370.1
   Note: Included by getModelFromHomology

7. aspartate transaminase, EC 2.6.1.1
   L-glutamate + oxaloacetate => 2-oxoglutarate + L-aspartate  (mitochondrion)
   Genes: KQC42154.1 or KQC42727.1
   Note: Included by getModelFromHomology

8. L-alanine transaminase, EC 2.6.1.2
   2-oxoglutarate + L-alanine <=> L-glutamate + pyruvate  (mitochondrion)
   Genes: KQC42211.1 or KQC44857.1
   Note: Included by getModelFromHomology

9. N-acteylglutamate synthase, EC 2.3.1.1, 2.3.1.35
   acetyl-CoA + L-glutamate => CoA + H+ + N-acetyl-L-glutamate  (mitochondrion)
   Genes: KQC41820.1 or KQC43034.1
   Note: Included by getModelFromHomology

10. acetylglutamate kinase, EC 1.2.1.38, 2.7.2.8
   ATP + N-acetyl-L-glutamate => ADP + N-acetyl-L-gamma-glutamyl phosphate  (mitochondrion)
   Genes: KQC44383.1
   Note: Included by getModelFromHomology

11. N-acetyl-g-glutamyl-phosphate reductase, EC 1.2.1.38, 2.7.2.8
   H+ + N-acetyl-L-gamma-glutamyl phosphate + NADPH => 2-acetamido-5-oxopentanoate + NADP(+) + phosphate  (mitochondrion)
   Genes: KQC44383.1
   Note: Included by getModelFromHomology

12. isocitrate dehydrogenase, EC 1.1.1.42
   isocitrate + NADP(+) => 2-oxoglutarate + CO2 + NADPH  (mitochondrion)
   Genes: KQC41362.1 or KQC42281.1 or KQC45020.1
   Note: Included by getModelFromHomology

13. L-erythro-4-hydroxyglutamate:2-oxoglutarate aminotransferase, EC 2.6.1.1
   2-oxoglutarate + erythro-4-hydroxy-L-glutamic acid => 4-hydroxy-2-oxoglutarate + L-glutamate  (mitochondrion)
   Genes: KQC42154.1 or KQC42727.1
   Note: Included by getModelFromHomology

14. ornithine transacetylase, EC 2.3.1.1, 2.3.1.35
   L-glutamate + N(2)-acetyl-L-ornithine => N-acetyl-L-glutamate + ornithine  (mitochondrion)
   Genes: KQC41820.1
   Note: Included by getModelFromHomology

15. valine transaminase, mitochondiral, EC 2.6.1.42
   2-oxoglutarate + L-valine <=> 3-methyl-2-oxobutanoate + L-glutamate  (mitochondrion)
   Genes: KQC42840.1 or KQC43370.1
   Note: Included by getModelFromHomology

16. 2-isopropylmalate synthase, EC 2.3.3.13
   3-methyl-2-oxobutanoate + acetyl-CoA + H2O => 2-isopropylmalate + CoA + H+  (mitochondrion)
   Genes: KQC41047.1 or KQC41447.1
   Note: Included by getModelFromHomology

17. homocitrate synthase, EC 2.3.3.14
   2-oxoglutarate + acetyl-CoA + H2O => CoA + H+ + homocitrate  (mitochondrion)
   Genes: KQC45082.1 or KQC45128.1
   Note: Included by getModelFromHomology

18. 2-methylcitrate dehydratase, EC 4.2.1.36
   homocitrate <=> but-1-ene-1,2,4-tricarboxylic acid + H2O  (mitochondrion)
   Genes: KQC44750.1
   Note: Included by getModelFromHomology

19. homoacontinate hydratase, EC 4.2.1.36
   but-1-ene-1,2,4-tricarboxylic acid + H2O <=> homoisocitrate  (mitochondrion)
   Genes: KQC42388.1 or KQC43149.1 or KQC44750.1
   Note: Included by getModelFromHomology

20. homoisocitrate dehydrogenase, EC 1.1.1.87
   homoisocitrate + NAD => 2-oxoadipic acid + CO2 + H+ + NADH  (mitochondrion)
   Genes: KQC41021.1 or KQC43295.1
   Note: Included by getModelFromHomology

21. 2-aceto-2-hydroxybutanoate synthase, EC 2.2.1.6
   2-oxobutanoate + H+ + pyruvate => (S)-2-acetyl-2-hydroxybutanoate + CO2  (mitochondrion)
   Genes: KQC41862.1 or (KQC45275.1 and KQC41862.1)
   Note: Included by getModelFromHomology

22. ketol-acid reductoisomerase (2-aceto-2-hydroxybutanoate), EC 1.1.1.86
   (S)-2-acetyl-2-hydroxybutanoate + H+ + NADPH => (2R,3R)-2,3-dihydroxy-3-methylpentanoate + NADP(+)  (mitochondrion)
   Genes: KQC42433.1
   Note: Included by getModelFromHomology

23. dihydroxy-acid dehydratase (2,3-dihydroxy-3-methylpentanoate), EC 4.2.1.9
   (2R,3R)-2,3-dihydroxy-3-methylpentanoate => (S)-3-methyl-2-oxopentanoate + H2O  (mitochondrion)
   Genes: KQC42958.1
   Note: Included by getModelFromHomology

24. acetolactate synthase, EC 2.2.1.6
   H+ + 2 pyruvate => 2-acetyllactic acid + CO2  (mitochondrion)
   Genes: KQC41862.1 or (KQC45275.1 and KQC41862.1)
   Note: Included by getModelFromHomology

25. acetohydroxy acid isomeroreductase, EC 1.1.1.86
   2-acetyllactic acid + H+ + NADPH => (R)-2,3-dihydroxy-3-methylbutanoate + NADP(+)  (mitochondrion)
   Genes: KQC42433.1
   Note: Included by getModelFromHomology

26. dihydroxy-acid dehydratase (2,3-dihydroxy-3-methylbutanoate), EC 4.2.1.9
   (R)-2,3-dihydroxy-3-methylbutanoate => 3-methyl-2-oxobutanoate + H2O  (mitochondrion)
   Genes: KQC42958.1
   Note: Included by getModelFromHomology

27. 3-isopropylmalate dehydratase, EC 4.2.1.33
   (2R,3S)-3-isopropylmalate <=> 2-isopropylmaleic acid + H2O  (cytoplasm)
   Genes: KQC43886.1
   Note: Included by getModelFromHomology

28. 2-isopropylmalate hydratase, EC 4.2.1.33
   2-isopropylmaleic acid + H2O <=> 2-isopropylmalate  (cytoplasm)
   Genes: KQC43886.1
   Note: Included by getModelFromHomology

29. 3-isopropylmalate dehydrogenase, EC 1.1.1.85
   (2R,3S)-3-isopropylmalate + NAD => (2S)-2-isopropyl-3-oxosuccinate + H+ + NADH  (cytoplasm)
   Genes: KQC45281.1 or KQC45797.1
   Note: Included by getModelFromHomology

30. 2-oxo-4-methyl-3-carboxypentanoate decarboxylation, EC 2.6.1.42
   (2S)-2-isopropyl-3-oxosuccinate + H+ => 4-methyl-2-oxopentanoate + CO2  (cytoplasm)
   Genes: KQC42840.1 or KQC43370.1
   Note: Included by getModelFromHomology

31. leucine transaminase, EC 2.6.1.42
   2-oxoglutarate + L-leucine <=> 4-methyl-2-oxopentanoate + L-glutamate  (cytoplasm)
   Genes: KQC42840.1 or KQC43370.1
   Note: Included by getModelFromHomology

32. 2-aminoadipate transaminase, EC 2.6.1.39, 2.6.1.57, 2.6.1.7
   2-oxoadipic acid + L-glutamate <=> 2-oxoglutarate + L-2-aminoadipate  (cytoplasm)
   Genes: KQC43024.1 or KQC44052.1 or KQC44463.1
   Note: Included by getModelFromHomology

33. aspartate transaminase, EC 2.6.1.1
   2-oxoglutarate + L-aspartate <=> L-glutamate + oxaloacetate  (cytoplasm)
   Genes: KQC42154.1 or KQC42727.1
   Note: Included by getModelFromHomology

34. glutamate 5-kinase, EC 2.7.2.11
   ATP + L-glutamate => ADP + L-gamma-glutamyl phosphate  (cytoplasm)
   Genes: KQC43540.1 or KQC44694.1
   Note: Included by getModelFromHomology

35. glutamate-5-semialdehyde dehydrogenase, EC 1.2.1.41
   H+ + L-gamma-glutamyl phosphate + NADPH => L-glutamic 5-semialdehyde + NADP(+) + phosphate  (cytoplasm)
   Genes: KQC40854.1
   Note: Included by getModelFromHomology

36. isocitrate dehydrogenase (NADP), EC 1.1.1.42
   isocitrate + NADP(+) <=> 2-oxoglutarate + CO2 + NADPH  (cytoplasm)
   Genes: KQC41362.1 or KQC42281.1 or KQC45020.1
   Note: Included by getModelFromHomology

37. glutamate synthase (NADH2), EC 1.4.1.14
   2-oxoglutarate + H+ + L-glutamine + NADH => 2 L-glutamate + NAD  (cytoplasm)
   Genes: KQC45118.1
   Note: Included by getModelFromHomology

38. glutamine synthetase, EC 6.3.1.2
   ammonium + ATP + L-glutamate => ADP + H+ + L-glutamine + phosphate  (cytoplasm)
   Genes: KQC40652.1
   Note: Included by getModelFromHomology

39. anthranilate synthase, EC 4.1.3.27
   chorismate + L-glutamine => anthranilate + H+ + L-glutamate + pyruvate  (cytoplasm)
   Genes: KQC44405.1 and KQC42815.1
   Note: Included by getModelFromHomology

40. anthranilate phosphoribosyltransferase, EC 2.4.2.18
   anthranilate + PRPP => diphosphate + N-(5-phospho-beta-D-ribosyl)anthranilate  (cytoplasm)
   Genes: KQC44644.1
   Note: Included by getModelFromHomology

41. phosphoribosylanthranilate isomerase, EC 5.3.1.24
   N-(5-phospho-beta-D-ribosyl)anthranilate => 1-(2-carboxyphenylamino)-1-deoxy-D-ribulose 5-phosphate  (cytoplasm)
   Genes: KQC44959.1
   Note: Included by getModelFromHomology

42. indole-3-glycerol-phosphate synthase, EC 4.1.1.48, 4.1.3.27
   1-(2-carboxyphenylamino)-1-deoxy-D-ribulose 5-phosphate + H+ => 1-C-(indol-3-yl)glycerol 3-phosphate + CO2 + H2O  (cytoplasm)
   Genes: KQC42815.1
   Note: Included by getModelFromHomology

43. tryptophan synthase (indoleglycerol phosphate), EC 4.2.1.20
   1-C-(indol-3-yl)glycerol 3-phosphate + L-serine => glyceraldehyde 3-phosphate + H2O + L-tryptophan  (cytoplasm)
   Genes: KQC43903.1
   Note: Included by getModelFromHomology

44. fructose-bisphosphate aldolase, EC 4.1.2.13
   D-fructose 1,6-bisphosphate <=> dihydroxyacetone phosphate + glyceraldehyde 3-phosphate  (cytoplasm)
   Genes: KQC42685.1
   Note: Included by getModelFromHomology

45. D-fructose 1-phosphate D-glyceraldehyde-3-phosphate-lyase, EC 4.1.2.13
   D-fructose 1-phosphate <=> D-glyceraldehyde + dihydroxyacetone phosphate  (cytoplasm)
   Genes: KQC42685.1
   Note: Included by getModelFromHomology

46. sedoheptulose 1,7-bisphosphate D-glyceraldehyde-3-phosphate-lyase, EC 4.1.2.13
   sedoheptulose 1,7-bisphosphate <=> D-erythrose 4-phosphate + dihydroxyacetone phosphate  (cytoplasm)
   Genes: KQC42685.1
   Note: Included by getModelFromHomology

47. 3-deoxy-D-arabino-heptulosonate 7-phosphate synthetase, EC 2.5.1.54
   D-erythrose 4-phosphate + H2O + phosphoenolpyruvate => 7-phospho-2-dehydro-3-deoxy-D-arabino-heptonic acid + phosphate  (cytoplasm)
   Genes: KQC44935.1 or KQC45645.1
   Note: Included by getModelFromHomology

48. 3-dehydroquinate synthase, EC 1.1.1.25, 2.5.1.19, 2.7.1.71, 4.2.1.10, 4.2.3.4
   7-phospho-2-dehydro-3-deoxy-D-arabino-heptonic acid => 3-dehydroquinate + phosphate  (cytoplasm)
   Genes: KQC44845.1
   Note: Included by getModelFromHomology

49. 3-dehydroquinate dehydratase, EC 1.1.1.25, 2.5.1.19, 2.7.1.71, 4.2.1.10, 4.2.3.4
   3-dehydroquinate => 3-dehydroshikimate + H2O  (cytoplasm)
   Genes: KQC44845.1
   Note: Included by getModelFromHomology

50. shikimate dehydrogenase, EC 1.1.1.25, 2.5.1.19, 2.7.1.71, 4.2.1.10, 4.2.3.4
   3-dehydroshikimate + H+ + NADPH => NADP(+) + shikimate  (cytoplasm)
   Genes: KQC44845.1
   Note: Included by getModelFromHomology

51. shikimate kinase, EC 1.1.1.25, 2.5.1.19, 2.7.1.71, 4.2.1.10, 4.2.3.4
   ATP + shikimate => 3-phosphoshikimic acid + ADP + H+  (cytoplasm)
   Genes: KQC44845.1
   Note: Included by getModelFromHomology

52. 3-phosphoshikimate 1-carboxyvinyltransferase, EC 1.1.1.25, 2.5.1.19, 2.7.1.71, 4.2.1.10, 4.2.3.4
   3-phosphoshikimic acid + phosphoenolpyruvate => 5-O-(1-carboxyvinyl)-3-phosphoshikimic acid + phosphate  (cytoplasm)
   Genes: KQC44845.1
   Note: Included by getModelFromHomology

53. chorismate synthase, EC 4.2.3.5
   5-O-(1-carboxyvinyl)-3-phosphoshikimic acid => chorismate + phosphate  (cytoplasm)
   Genes: KQC44007.1
   Note: Included by getModelFromHomology

54. chorismate mutase, EC 5.4.99.5
   chorismate => prephenate  (cytoplasm)
   Genes: KQC40670.1
   Note: Included by getModelFromHomology

55. prephenate dehydratase, EC 4.2.1.51
   H+ + prephenate => CO2 + H2O + keto-phenylpyruvate  (cytoplasm)
   Genes: KQC41628.1
   Note: Included by getModelFromHomology

56. phenylalanine transaminase, EC 2.6.1.39, 2.6.1.57
   2-oxoglutarate + L-phenylalanine <=> keto-phenylpyruvate + L-glutamate  (cytoplasm)
   Genes: KQC44052.1
   Note: Included by getModelFromHomology

57. histidinol-phosphate transaminase, EC 2.6.1.9
   3-(imidazol-4-yl)-2-oxopropyl dihydrogen phosphate + L-glutamate => 2-oxoglutarate + L-histidinol phosphate  (cytoplasm)
   Genes: KQC43312.1
   Note: Included by getModelFromHomology

58. isoleucine transaminase, EC 2.6.1.42
   2-oxoglutarate + L-isoleucine <=> (S)-3-methyl-2-oxopentanoate + L-glutamate  (cytoplasm)
   Genes: KQC42840.1 or KQC43370.1
   Note: Included by getModelFromHomology

59. phosphoserine transaminase, EC 2.6.1.52
   3-phospho-hydroxypyruvate + L-glutamate => 2-oxoglutarate + 3-phospho-serine  (cytoplasm)
   Genes: KQC40978.1
   Note: Included by getModelFromHomology

60. L-erythro-4-hydroxyglutamate:2-oxoglutarate aminotransferase, EC 2.6.1.1
   2-oxoglutarate + erythro-4-hydroxy-L-glutamic acid => 4-hydroxy-2-oxoglutarate + L-glutamate  (cytoplasm)
   Genes: KQC42154.1 or KQC42727.1
   Note: Included by getModelFromHomology

61. saccharopine dehydrogenase (NADP, L-glutamate forming), EC 1.5.1.10
   H+ + L-allysine + L-glutamate + NADPH => H2O + L-saccharopine + NADP(+)  (cytoplasm)
   Genes: KQC41304.1
   Note: Included by getModelFromHomology

62. saccharopine dehydrogenase (NAD, L-lysine forming), EC 1.5.1.7
   H2O + L-saccharopine + NAD => 2-oxoglutarate + H+ + L-lysine + NADH  (cytoplasm)
   Genes: KQC43177.1
   Note: Included by getModelFromHomology

63. tryptophan transaminase, EC 2.6.1.39, 2.6.1.57
   2-oxoglutarate + L-tryptophan => indole-3-pyruvate + L-glutamate  (cytoplasm)
   Genes: KQC44052.1
   Note: Included by getModelFromHomology

64. tyrosine transaminase, EC 2.6.1.39, 2.6.1.57
   3-(4-hydroxyphenyl)pyruvate + L-glutamate <=> 2-oxoglutarate + L-tyrosine  (cytoplasm)
   Genes: KQC44052.1
   Note: Included by getModelFromHomology

65. valine transaminase, EC 2.6.1.42
   2-oxoglutarate + L-valine <=> 3-methyl-2-oxobutanoate + L-glutamate  (cytoplasm)
   Genes: KQC42840.1 or KQC43370.1
   Note: Included by getModelFromHomology

66. 2-isopropylmalate synthase, EC 2.3.3.13
   3-methyl-2-oxobutanoate + acetyl-CoA + H2O => 2-isopropylmalate + CoA + H+  (cytoplasm)
   Genes: KQC41047.1 or KQC41447.1
   Note: Included by getModelFromHomology

67. phosphoserine phosphatase (L-serine), EC 3.1.3.3
   3-phospho-serine + H2O => L-serine + phosphate  (cytoplasm)
   Genes: KQC43693.1
   Note: Included by getModelFromHomology

68. cystathionine beta-synthase, EC 4.2.1.22
   L-homocysteine + L-serine => H2O + L-cystathionine  (cytoplasm)
   Genes: KQC43740.1 or KQC43868.1
   Note: Included by getModelFromHomology

69. cystathionine b-lyase, EC 4.4.1.8
   H2O + L-cystathionine => ammonium + L-homocysteine + pyruvate  (cytoplasm)
   Genes: KQC44037.1 or KQC44105.1
   Note: Included by getModelFromHomology

70. 5-methyltetrahydropteroyltriglutamate-homocysteine S-methyltransferase, EC 2.1.1.14
   5-methyltetrahydropteroyltri-L-glutamic acid + L-homocysteine => L-methionine + tetrahydropteroyltri-L-glutamic acid  (cytoplasm)
   Genes: KQC44406.1
   Note: Included by getModelFromHomology

71. methionine adenosyltransferase, EC 2.5.1.6
   ATP + H2O + L-methionine => diphosphate + phosphate + S-adenosyl-L-methionine  (cytoplasm)
   Genes: KQC42287.1 or KQC44508.1
   Note: Included by getModelFromHomology

72. methionine synthase, EC 2.1.1.14
   5-methyltetrahydrofolate + L-homocysteine => H+ + L-methionine + THF  (cytoplasm)
   Genes: KQC44406.1
   Note: Included by getModelFromHomology

73. glycine hydroxymethyltransferase, EC 2.1.2.1
   L-serine + THF <=> 5,10-methylenetetrahydrofolate + H2O + L-glycine  (cytoplasm)
   Genes: KQC42182.1 or KQC45660.1
   Note: Included by getModelFromHomology

74. pyruvate carboxylase, EC 6.4.1.1
   ATP + bicarbonate + pyruvate => ADP + H+ + oxaloacetate + phosphate  (cytoplasm)
   Genes: KQC43932.1 or KQC45608.1 or KQC45617.1
   Note: Included by getModelFromHomology

75. cystathionine g-lyase, EC 4.4.1.1
   H2O + L-cystathionine => 2-oxobutanoate + ammonium + L-cysteine  (cytoplasm)
   Genes: KQC45748.1
   Note: Included by getModelFromHomology

76. cystathionine gamma-synthase, EC 2.5.1.48
   L-cysteine + O-acetyl-L-homoserine => acetate + H+ + L-cystathionine  (cytoplasm)
   Genes: KQC41692.1 or KQC42079.1 or KQC42858.1
   Note: Included by getModelFromHomology

77. O-succinylhomoserine lyase (L-cysteine), EC 4.4.1.1
   L-cysteine + O-succinyl-L-homoserine <=> H+ + L-cystathionine + succinate  (cytoplasm)
   Genes: KQC41692.1 or KQC42079.1 or KQC42858.1 or KQC45748.1
   Note: Included by getModelFromHomology

78. L-serine deaminase, EC 4.3.1.17, 4.3.1.19
   L-serine => ammonium + pyruvate  (cytoplasm)
   Genes: KQC43360.1 or KQC45318.1
   Note: Included by getModelFromHomology

79. histidinol-phosphatase, EC 3.1.3.15
   H2O + L-histidinol phosphate => L-histidinol + phosphate  (cytoplasm)
   Genes: KQC44133.1
   Note: Included by getModelFromHomology

80. histidinol dehydrogenase, EC 1.1.1.23, 3.5.4.19, 3.6.1.31
   H2O + L-histidinol + 2 NAD => 3 H+ + L-histidine + 2 NADH  (cytoplasm)
   Genes: KQC45289.1
   Note: Included by getModelFromHomology

81. transaldolase, EC 2.2.1.2
   glyceraldehyde 3-phosphate + sedoheptulose 7-phosphate <=> D-erythrose 4-phosphate + D-fructose 6-phosphate  (cytoplasm)
   Genes: KQC42432.1 or KQC43839.1
   Note: Included by getModelFromHomology

82. transketolase 2, EC 2.2.1.1
   D-erythrose 4-phosphate + D-xylulose 5-phosphate <=> D-fructose 6-phosphate + glyceraldehyde 3-phosphate  (cytoplasm)
   Genes: KQC40682.1 or KQC45526.1
   Note: Included by getModelFromHomology

83. phosphofructokinase, EC 2.7.1.11
   ATP + D-fructose 6-phosphate => ADP + D-fructose 1,6-bisphosphate + H+  (cytoplasm)
   Genes: (KQC43665.1 and KQC41955.1) or KQC41955.1 or KQC43665.1
   Note: Included by getModelFromHomology

84. glyceraldehyde-3-phosphate dehydrogenase, EC 1.2.1.12
   glyceraldehyde 3-phosphate + NAD + phosphate <=> 1,3-bisphospho-D-glycerate + H+ + NADH  (cytoplasm)
   Genes: KQC42965.1 or KQC43016.1 or KQC43708.1
   Note: Included by getModelFromHomology

85. diphosphoglyceromutase, EC 5.4.2.11
   1,3-bisphospho-D-glycerate <=> 2,3-bisphospho-D-glyceric acid + H+  (cytoplasm)
   Genes: KQC41188.1 or KQC42765.1 or KQC44984.1
   Note: Included by getModelFromHomology

86. phosphoglycerate kinase, EC 2.7.2.3
   1,3-bisphospho-D-glycerate + ADP <=> 3-phosphonato-D-glycerate(3-) + ATP  (cytoplasm)
   Genes: KQC45261.1
   Note: Included by getModelFromHomology

87. phosphoglycerate dehydrogenase, EC 1.1.1.399, 1.1.1.95
   3-phosphonato-D-glycerate(3-) + NAD => 3-phospho-hydroxypyruvate + H+ + NADH  (cytoplasm)
   Genes: KQC43280.1 or KQC44396.1
   Note: Included by getModelFromHomology

88. phosphoglycerate mutase, EC 5.4.2.11
   3-phosphonato-D-glycerate(3-) <=> 2-phospho-D-glyceric acid  (cytoplasm)
   Genes: KQC41188.1 or KQC42765.1 or KQC44984.1
   Note: Included by getModelFromHomology

89. enolase, EC 4.2.1.11
   2-phospho-D-glyceric acid <=> H2O + phosphoenolpyruvate  (cytoplasm)
   Genes: KQC40366.1 or KQC40794.1 or KQC42074.1 or KQC43404.1 or KQC43652.1
   Note: Included by getModelFromHomology

90. pyruvate kinase, EC 2.7.1.40
   ADP + H+ + phosphoenolpyruvate => ATP + pyruvate  (cytoplasm)
   Genes: KQC40835.1 or KQC45720.1
   Note: Included by getModelFromHomology

91. transketolase 1, EC 2.2.1.1
   D-xylulose 5-phosphate + ribose-5-phosphate <=> glyceraldehyde 3-phosphate + sedoheptulose 7-phosphate  (cytoplasm)
   Genes: KQC40682.1 or KQC45526.1
   Note: Included by getModelFromHomology

92. triose-phosphate isomerase, EC 5.3.1.1
   dihydroxyacetone phosphate <=> glyceraldehyde 3-phosphate  (cytoplasm)
   Genes: KQC44925.1
   Note: Included by getModelFromHomology

93. phosphofructokinase (s7p), EC 2.7.1.11
   ATP + sedoheptulose 7-phosphate => ADP + H+ + sedoheptulose 1,7-bisphosphate  (cytoplasm)
   Genes: (KQC43665.1 and KQC41955.1) or KQC41955.1 or KQC43665.1
   Note: Included by getModelFromHomology

94. sedoheptulose bisphosphatase, EC 3.1.3.37
   sedoheptulose 1,7-bisphosphate => phosphate + sedoheptulose 7-phosphate  (cytoplasm)
   Genes: KQC42591.1
   Note: Included by getModelFromHomology

95. Imidazole-glycerol-3-phosphate synthase, EC 2.4.2.-, 4.1.3.-
   5-[(5-phospho-1-deoxy-D-ribulos-1-ylamino)methylideneamino]-1-(5-phospho-D-ribosyl)imidazole-4-carboxamide + L-glutamine => AICAR + D-erythro-1-(imidazol-4-yl)glycerol 3-phosphate + H+ + L-glutamate  (cytoplasm)
   Genes: KQC45644.1
   Note: Included by getModelFromHomology

96. imidazoleglycerol-phosphate dehydratase, EC 4.2.1.19
   D-erythro-1-(imidazol-4-yl)glycerol 3-phosphate => 3-(imidazol-4-yl)-2-oxopropyl dihydrogen phosphate + H2O  (cytoplasm)
   Genes: KQC40961.1
   Note: Included by getModelFromHomology

97. L-aminoadipate-semialdehyde dehydrogenase (NADPH), EC 1.2.1.31, 1.2.1.95, 2.7.8.7
   ATP + H+ + L-2-aminoadipate + NADPH => AMP + diphosphate + L-allysine + NADP(+)  (cytoplasm)
   Genes: KQC45525.1 and KQC44011.1
   Note: Included by getModelFromHomology

98. 4-hydroxy-L-threonine synthase, EC 4.2.3.1
   4-(phosphonooxy)-L-threonine + H2O => 4-hydroxy-L-threonine + phosphate  (cytoplasm)
   Genes: KQC45228.1
   Note: Included by getModelFromHomology

99. aspartate kinase, EC 2.7.2.4
   ATP + L-aspartate => 4-phospho-L-aspartate + ADP  (cytoplasm)
   Genes: KQC44364.1
   Note: Included by getModelFromHomology

100. aspartate-semialdehyde dehydrogenase, EC 1.2.1.11
   4-phospho-L-aspartate + H+ + NADPH => L-aspartate 4-semialdehyde + NADP(+) + phosphate  (cytoplasm)
   Genes: KQC44820.1
   Note: Included by getModelFromHomology

101. homoserine dehydrogenase (NADH), EC 1.1.1.3
   H+ + L-aspartate 4-semialdehyde + NADH => L-homoserine + NAD  (cytoplasm)
   Genes: KQC42848.1
   Note: Included by getModelFromHomology

102. homoserine kinase, EC 2.7.1.39
   ATP + L-homoserine => ADP + H+ + O-phospho-L-homoserine  (cytoplasm)
   Genes: KQC43548.1
   Note: Included by getModelFromHomology

103. threonine synthase, EC 4.2.3.1
   H2O + O-phospho-L-homoserine => L-threonine + phosphate  (cytoplasm)
   Genes: KQC45228.1
   Note: Included by getModelFromHomology

104. L-threonine deaminase, EC 4.3.1.17, 4.3.1.19
   L-threonine => 2-oxobutanoate + ammonium  (cytoplasm)
   Genes: KQC43360.1 or KQC45318.1
   Note: Included by getModelFromHomology

105. threonine aldolase, EC 4.1.2.48
   L-threonine => acetaldehyde + L-glycine  (cytoplasm)
   Genes: KQC44272.1
   Note: Included by getModelFromHomology

106. homoserine dehydrogenase (NADP), EC 1.1.1.3
   H+ + L-aspartate 4-semialdehyde + NADPH => L-homoserine + NADP(+)  (cytoplasm)
   Genes: KQC42848.1
   Note: Included by getModelFromHomology

107. citrate synthase, EC 2.3.3.1
   acetyl-CoA + H2O + oxaloacetate => citrate + CoA + H+  (mitochondrion)
   Genes: KQC40623.1 or KQC41353.1 or KQC45267.1
   Note: Included by getModelFromHomology

108. citrate to cis-aconitate(3-), EC 4.2.1.3
   citrate <=> cis-aconitate + H2O  (mitochondrion)
   Genes: KQC42388.1 or KQC43149.1
   Note: Included by getModelFromHomology

109. cis-aconitate(3-) to isocitrate, EC 4.2.1.3
   cis-aconitate + H2O <=> isocitrate  (mitochondrion)
   Genes: KQC42388.1 or KQC43149.1
   Note: Included by getModelFromHomology

110. isocitrate dehydrogenase (NAD+), EC 1.1.1.41
   isocitrate + NAD => 2-oxoglutarate + CO2 + NADH  (mitochondrion)
   Genes: KQC41021.1 or (KQC41387.1 and KQC41021.1) or KQC41387.1 or KQC43295.1
   Note: Included by getModelFromHomology

111. citrate to cis-aconitate(3-), cytoplasmic, EC 4.2.1.3
   citrate <=> cis-aconitate + H2O  (cytoplasm)
   Genes: KQC42388.1 or KQC43149.1
   Note: Included by getModelFromHomology

112. cis-aconitate(3-) to isocitrate, EC 4.2.1.3
   cis-aconitate + H2O <=> isocitrate  (cytoplasm)
   Genes: KQC42388.1 or KQC43149.1
   Note: Included by getModelFromHomology

113. cysteine synthase, EC 2.5.1.47, 2.5.1.49
   hydrogen sulfide + O-acetyl-L-serine => acetate + H+ + L-cysteine  (cytoplasm)
   Genes: KQC42387.1
   Note: Included by getModelFromHomology

114. glycine hydroxymethyltransferase, EC 2.1.2.1
   L-serine + THF <=> 5,10-methylenetetrahydrofolate + H2O + L-glycine  (mitochondrion)
   Genes: KQC42182.1 or KQC45660.1
   Note: Included by getModelFromHomology

115. homocitrate synthase, EC 2.3.3.14
   2-oxoglutarate + acetyl-CoA + H2O => CoA + H+ + homocitrate  (nucleus)
   Genes: KQC45082.1 or KQC45128.1
   Note: Included by getModelFromHomology

116. isocitrate dehydrogenase (NADP+), peroxisomal, EC 1.1.1.42
   isocitrate + NADP(+) => 2-oxoglutarate + CO2 + NADPH  (peroxisome)
   Genes: KQC41362.1 or KQC42281.1 or KQC45020.1
   Note: Included by getModelFromHomology

117. aspartate transaminase, EC 2.6.1.1
   2-oxoglutarate + L-aspartate <=> L-glutamate + oxaloacetate  (peroxisome)
   Genes: KQC42154.1 or KQC42727.1
   Note: Included by getModelFromHomology

118. tyrosine transaminase, EC 2.6.1.1
   3-(4-hydroxyphenyl)pyruvate + L-glutamate => 2-oxoglutarate + L-tyrosine  (peroxisome)
   Genes: KQC42154.1 or KQC42727.1
   Note: Included by getModelFromHomology

119. L-erythro-4-hydroxyglutamate:2-oxoglutarate aminotransferase, EC 2.6.1.1
   2-oxoglutarate + erythro-4-hydroxy-L-glutamic acid => 4-hydroxy-2-oxoglutarate + L-glutamate  (peroxisome)
   Genes: KQC42154.1 or KQC42727.1
   Note: Included by getModelFromHomology

120. citrate synthase, peroxisomal, EC 2.3.3.16
   acetyl-CoA + H2O + oxaloacetate => citrate + CoA + H+  (peroxisome)
   Genes: KQC40623.1 or KQC41353.1 or KQC45267.1
   Note: Included by getModelFromHomology

121. L-allo-threonine aldolase, EC 4.1.2.48
   L-allothreonine => acetaldehyde + L-glycine  (cytoplasm)
   Genes: KQC44272.1
   Note: Included by getModelFromHomology

122. L-hydroxyproline reductase (NADP), EC 1.5.1.2
   1-pyrroline-3-hydroxy-5-carboxylic acid + 2 H+ + NADPH => L-proline + NADP(+)  (cytoplasm)
   Genes: KQC44335.1
   Note: Included by getModelFromHomology

123. L-threonine deaminase, EC 4.3.1.19
   L-threonine => 2-oxobutanoate + ammonium  (mitochondrion)
   Genes: KQC42822.1 or KQC44400.1
   Note: Included by getModelFromHomology

124. O-acetylhomoserine (thiol)-lyase, EC 2.5.1.47, 2.5.1.49
   methanethiol + O-acetyl-L-homoserine => acetate + H+ + L-methionine  (cytoplasm)
   Genes: KQC42387.1
   Note: Included by getModelFromHomology

125. O-acetylhomoserine (thiol)-lyase, EC 2.5.1.47, 2.5.1.49
   hydrogen sulfide + O-acetyl-L-homoserine => acetate + H+ + L-homocysteine  (cytoplasm)
   Genes: KQC42387.1
   Note: Included by getModelFromHomology

126. pyrroline-5-carboxylate reductase, EC 1.5.1.2
   1-pyrroline-5-carboxylate + 2 H+ + NADPH => L-proline + NADP(+)  (cytoplasm)
   Genes: KQC44335.1
   Note: Included by getModelFromHomology

127. ribose-5-phosphate isomerase, EC 5.3.1.6
   D-ribulose 5-phosphate <=> ribose-5-phosphate  (cytoplasm)
   Genes: KQC41057.1
   Note: Included by getModelFromHomology

128. phosphoribosylpyrophosphate synthetase, EC 2.7.6.1
   ATP + ribose-5-phosphate => AMP + H+ + PRPP  (cytoplasm)
   Genes: (KQC45358.1 and KQC41193.1) or KQC41193.1 or KQC42789.1 or KQC43583.1 or KQC44414.1 or KQC45358.1
   Note: Included by getModelFromHomology

129. ATP phosphoribosyltransferase, EC 2.4.2.17
   ATP + PRPP => 5-phosphoribosyl-ATP + diphosphate  (cytoplasm)
   Genes: KQC44367.1
   Note: Included by getModelFromHomology

130. phosphoribosyl-ATP pyrophosphatase, EC 1.1.1.23, 3.5.4.19, 3.6.1.31
   5-phosphoribosyl-ATP + H2O => 1-(5-phosphoribosyl)-5'-AMP + diphosphate + H+  (cytoplasm)
   Genes: KQC45289.1
   Note: Included by getModelFromHomology

131. phosphoribosyl-AMP cyclohydrolase, EC 1.1.1.23, 3.5.4.19, 3.6.1.31
   1-(5-phosphoribosyl)-5'-AMP + H2O => 1-(5-phospho-D-ribosyl)-5-[(5-phospho-D-ribosylamino)methylideneamino]imidazole-4-carboxamide  (cytoplasm)
   Genes: KQC45289.1
   Note: Included by getModelFromHomology

132. 1-(5-phosphoribosyl)-5-[(5-phosphoribosylamino)methylideneamino)imidazole-4-carboxamide isomerase, EC 5.3.1.16
   1-(5-phospho-D-ribosyl)-5-[(5-phospho-D-ribosylamino)methylideneamino]imidazole-4-carboxamide => 5-[(5-phospho-1-deoxy-D-ribulos-1-ylamino)methylideneamino]-1-(5-phospho-D-ribosyl)imidazole-4-carboxamide  (cytoplasm)
   Genes: KQC43228.1 or KQC43234.1
   Note: Included by getModelFromHomology

133. ribulose 5-phosphate 3-epimerase, EC 5.1.3.1
   D-ribulose 5-phosphate <=> D-xylulose 5-phosphate  (cytoplasm)
   Genes: KQC43079.1
   Note: Included by getModelFromHomology

134. raffinose invertase, EC 5.3.1.16
   raffinose => D-fructose + melibiose  (extracellular)
   Genes: KQC43228.1 or KQC43234.1
   Note: Included by getModelFromHomology

135. arginase, EC 3.5.3.1
   H2O + L-arginine => ornithine + urea  (cytoplasm)
   Genes: KQC40521.1 or KQC45837.1
   Note: Included by getModelFromHomology

136. ornithine carbamoyltransferase, EC 2.1.3.3
   carbamoyl phosphate + ornithine => H+ + L-citrulline + phosphate  (cytoplasm)
   Genes: KQC43049.1
   Note: Included by getModelFromHomology

137. argininosuccinate synthase, EC 6.3.4.5
   ATP + L-aspartate + L-citrulline <=> (N(omega)-L-arginino)succinic acid + AMP + diphosphate + H+  (cytoplasm)
   Genes: KQC41190.1
   Note: Included by getModelFromHomology

138. argininosuccinate lyase, EC 4.3.2.1
   (N(omega)-L-arginino)succinic acid <=> fumarate + L-arginine  (cytoplasm)
   Genes: KQC43555.1
   Note: Included by getModelFromHomology

Subsystem: Biosynthesis of amino acids